One subsystem of Clostridium_beijerinckii_ATCC_35702_SA-1_SEED_model (marcelo-nd/bacarena_DF), a genome-scale metabolic model of Clostridium beijerinckii ATCC 35702: 15 reactions and 14 genes.
The model file names no subsystems; reactions are grouped by the subsystem or pathway that their identifiers have in BiGG, VMH, KEGG or MetaCyc, so a group may be only a fragment of its pathway.

1. 5 6 7 8 tetrahydrobiopterin NAD plus oxidoreductase, EC 1.5.1.34, 1.6.99.7
   NADH + H+ + Dihydrobiopterin <=> NAD + Tetrahydrobiopterin  (cytosol_0)
   Genes: fig|864803.3.peg.362 or fig|864803.3.peg.3214

2. 5 6 7 8 tetrahydrobiopterin NADP plus oxidoreductase, EC 1.5.1.34
   NADPH + H+ + Dihydrobiopterin <=> NADP + Tetrahydrobiopterin  (cytosol_0)
   Genes: fig|864803.3.peg.362 or fig|864803.3.peg.3214

3. chorismate:L-glutamine aminotransferase, EC 2.6.1.85
   L-Glutamine + Chorismate <=> L-Glutamate + ADC  (cytosol_0)
   Genes: fig|864803.3.peg.4328 or fig|864803.3.peg.1828 or fig|864803.3.peg.4327

4. 7,8-dihydropteroate:L-glutamate ligase (ADP-forming), EC 6.3.2.12, 6.3.2.17
   ATP + L-Glutamate + Dihydropteroate => ADP + Phosphate + H+ + Dihydrofolate  (cytosol_0)
   Genes: fig|864803.3.peg.1864 and fig|864803.3.peg.1864

5. Tetrahydrofolate:L-glutamate gamma-ligase (ADP-forming), EC 6.3.2.17
   ATP + L-Glutamate + Tetrahydrofolate => ADP + Phosphate + H+ + THF-L-glutamate  (cytosol_0)
   Genes: fig|864803.3.peg.1864 and fig|864803.3.peg.1864

6. 4-amino-4-deoxychorismate pyruvate-lyase, EC 4.1.3.38
   ADC => Pyruvate + H+ + ABEE  (cytosol_0)
   Genes: fig|864803.3.peg.4326

7. 2 amino 4 hydroxy 6 hydroxymethyl 7 8 dihydropteridine diphosphate 4 aminobenzoate 2 amino 4 hydroxydihydropteridine 6 methenyltransferase, EC 2.5.1.15
   ABEE + 2-Amino-4-hydroxy-6-hydroxymethyl-7-8-dihydropteridinediphosphate => PPi + H+ + Dihydropteroate  (cytosol_0)
   Genes: fig|864803.3.peg.215 or fig|864803.3.peg.4805

8. 2 amino 4 hydroxy 6 hydroxymethyl 7 8 dihydropteridine 4 aminobenzoate 2 amino 4 hydroxydihydropteridine 6 methenyltransferase, EC 2.5.1.15
   ABEE + 6-hydroxymethyl dihydropterin <=> H2O + Dihydropteroate  (cytosol_0)
   Genes: fig|864803.3.peg.215 or fig|864803.3.peg.4805

9. GTP 8 9 hydrolase, EC 3.5.4.16
   H2O + GTP => Formamidopyrimidine nucleoside triphosphate  (cytosol_0)
   Genes: fig|864803.3.peg.2662 or (fig|864803.3.peg.1330 or fig|864803.3.peg.2062)

10. formamidopyrimidine nucleoside triphosphate amidohydrolase, EC 3.5.4.16
   H2O + Formamidopyrimidine nucleoside triphosphate <=> Formate + H+ + 2,5-Diaminopyrimidine nucleoside triphosphate  (cytosol_0)
   Genes: fig|864803.3.peg.2662 or (fig|864803.3.peg.2062 or fig|864803.3.peg.1330)

11. 2 5 Diaminopyrimidine nucleoside triphosphate mutase, EC 3.5.4.16
   2,5-Diaminopyrimidine nucleoside triphosphate <=> 2,5-Diamino-6-(5'-triphosphoryl-3',4'-trihydroxy-2'-oxopentyl)- amino-4-oxopyrimidine  (cytosol_0)
   Genes: fig|864803.3.peg.2662 or (fig|864803.3.peg.1330 or fig|864803.3.peg.2062)

12. 2 Amino 4 hydroxy 6 erythro 1 2 3 trihydroxypropyl dihydropteridine triphosphate hydrolase, EC 3.5.4.16
   2,5-Diamino-6-(5'-triphosphoryl-3',4'-trihydroxy-2'-oxopentyl)- amino-4-oxopyrimidine => H2O + 7,8-Dihydroneopterin 3'-triphosphate  (cytosol_0)
   Genes: fig|864803.3.peg.2662 or (fig|864803.3.peg.2062 or fig|864803.3.peg.1330)

13. 2 Amino 4 hydroxy 6 erythro 1 2 3 trihydroxypropyl dihydropteridine triphosphate phosphohydrolase alkaline optimum, EC 3.1.3.1
   3 H2O + 7,8-Dihydroneopterin 3'-triphosphate => 3 Phosphate + 3 H+ + Dihydroneopterin  (cytosol_0)
   Genes: fig|864803.3.peg.214

14. 2 amino 4 hydroxy 6 D erythro 1 2 3 trihydroxypropyl 7 8 dihydropteridine glycolaldehyde lyase, EC 4.1.2.25
   Dihydroneopterin <=> Glycolaldehyde + 6-hydroxymethyl dihydropterin  (cytosol_0)
   Genes: fig|864803.3.peg.216

15. ATP 2 amino 4 hydroxy 6 hydroxymethyl 7 8 dihydropteridine 6 pyrophosphotransferase, EC 2.7.6.3
   ATP + 6-hydroxymethyl dihydropterin <=> AMP + H+ + 2-Amino-4-hydroxy-6-hydroxymethyl-7-8-dihydropteridinediphosphate  (cytosol_0)
   Genes: fig|864803.3.peg.216

Subsystem: Folate biosynthesis